bin_022 (David-Lee86/min-com-choc): adenosine nucleotides degradation II
Organism: an organism or community that the file does not name
5 reactions and 12 genes.

reaction | equation | compartment | EC | gene rule | PMID
Adenosine 5'-monophosphate phosphohydrolase | AMP + H2O -> adenosine + phosphate | cytosol | - | bin_022_contig20_15040_15825_- | -
Adenosine aminohydrolase | adenosine + H2O + H+ -> inosine + ammonium | cytosol | - | (bin_022_contig110_28507_28740_+) or (bin_022_contig110_28888_29730_+) or (bin_022_contig110_29651_29977_+) | -
inosine:orthophosphate ribosyltransferase | inosine + phosphate <-> hypoxanthine + α-D-ribose-1-phosphate | cytosol | - | - | -
Xanthine:NAD+ oxidoreductase | hypoxanthine + NAD+ + H2O -> xanthine + NADH + H+ | cytosol | - | (bin_022_contig81_7239_7676_+) or (bin_022_contig39_45439_47010_+) or (bin_022_contig81_5429_7123_+) or (bin_022_contig5_517_879_+) or (bin_022_contig5_986_1456_+) or (bin_022_contig39_46971_49286_+) or (bin_022_contig81_4842_5348_+) or (bin_022_contig20_59793_60140_-) | -
xanthine:NAD+ oxidoreductase | xanthine + NAD+ + H2O <-> urate + NADH + H+ | cytosol | - | (bin_022_contig81_7239_7676_+) or (bin_022_contig39_45439_47010_+) or (bin_022_contig81_5429_7123_+) or (bin_022_contig5_517_879_+) or (bin_022_contig5_986_1456_+) or (bin_022_contig39_46971_49286_+) or (bin_022_contig81_4842_5348_+) or (bin_022_contig20_59793_60140_-) | -

Genes: bin_022_contig81_7239_7676_+, bin_022_contig39_45439_47010_+, bin_022_contig81_5429_7123_+, bin_022_contig5_517_879_+, bin_022_contig5_986_1456_+, bin_022_contig39_46971_49286_+, bin_022_contig81_4842_5348_+, bin_022_contig20_59793_60140_-, bin_022_contig20_15040_15825_-, bin_022_contig110_28507_28740_+, bin_022_contig110_28888_29730_+, bin_022_contig110_29651_29977_+